Other Amino Acid Metabolism in Ralstonia pseudosolanacearum GMI1000
Subsystem of Draft network merged draft, a genome-scale metabolic model of Ralstonia pseudosolanacearum GMI1000. It holds 4 reactions.
The model file names no subsystems; reactions are grouped by the subsystem or pathway that their identifiers have in BiGG, VMH, KEGG or MetaCyc, so a group may be only a fragment of its pathway.

1. Nitrilase (NTRLASE2), EC 3.5.5.1
   Alpha Aminopropiononitrile C3H7N2 + 2 H2O → L-Alanine + Ammonium  (cytosol)

2. Nitrilase (NTRLASE3), EC 3.5.5.1
   Gamma Amino gamma cyanobutanoate C5H8N2O2 + 2 H2O → Ammonium + L-Glutamate  (cytosol)

3. D amino acid oxidase (DALAOX), EC 1.4.3.19, 1.4.3.3
   O2 + H2O + D-Alanine → Hydrogen peroxide + Ammonium + Pyruvate  (cytosol)

4. Choline dehydrogenase (CHOLD), EC 1.1.1, 1.1.1.1
   NAD+ + Choline C5H14NO → H+ + NADH + Betaine aldehyde  (cytosol)